AGORA2 Enterococcus faecalis TX0635 WH245: Inositol phosphate metabolism
Organism: Enterococcus faecalis TX0635 WH245
9 reactions and 6 genes.

- H2O + 1D-myo-inositol 1-phosphate(2-) => myo-inositol + phosphate in the cytosol. Myo-Inositol 1-Phosphatase (EC 3.1.3.25), encoded by UMA_RS17640.
- myo-inositol + NAD+ => 2-Inosose + H+ + NADH in the cytosol. inositol 2 dehydrogenase (EC 1.1.1.18), encoded by UMA_RS16995.
- 2-Inosose => D-2,3-Diketo 4-deoxy-epi-inositol + H2O in the cytosol. 2-Inosose dehydratase (EC 4.2.1.44), encoded by UMA_RS16990.
- D-2,3-Diketo 4-deoxy-epi-inositol + H2O => 2-deoxy-5-keto-D-gluconic acid + H+ in the cytosol. D-2,3-Diketo 4-deoxy-epi-inositol dehydratase (EC 3.7.1), encoded by UMA_RS17015.
- 5-Deoxy glucuronic acid <=> 2-deoxy-5-keto-D-gluconic acid in the cytosol. 5-deoxy-glucuronate isomerase (EC 5.3.1.-) (EC 5.3.1.30), encoded by UMA_RS17010.
- ATP + 2-deoxy-5-keto-D-gluconic acid => ADP + 6-phosphonato-5-dehydro-2-deoxy-D-gluconate(3-) + H+ in the cytosol. 2-Deoxy-5-Keto-D-gluconate kinase (EC 2.7.1.92), encoded by UMA_RS17020 and UMA_RS17010.
- D-2,3-Diketo 4-deoxy-epi-inositol + H2O => 5-Deoxy glucuronic acid + H+ in the cytosol. D-2,3-Dikety 4-deoxy-epi-inisitol dehydratase (EC 3.7.1.22), encoded by UMA_RS17015.
- H2O + 1D-myo-inositol 3-phosphate(2-) => myo-inositol + phosphate in the cytosol. Myo-Inositol 3-Phosphatase (EC 3.1.3.25), encoded by UMA_RS17640.
- H2O + 1D-myo-inositol 4-phosphate(2-) => myo-inositol + phosphate in the cytosol. Myo-Inositol 4-Phosphatase (EC 3.1.3.25), encoded by UMA_RS17640.